Nucleotide salvage pathway in Enterococcus faecium C68
Subsystem of AGORA2 Enterococcus faecium C68, a genome-scale metabolic model of Enterococcus faecium C68, version 2.01. It holds 4 reactions and 7 genes.

reaction | equation | compartment | EC | gene rule | PMID
ADPT: Adenine Phosphoribosyltransferase | Adenine + 5-Phospho-alpha-D-ribose 1-diphosphate -> AMP + Diphosphate | cytosol | 2.4.2.7, 2.4.2.8 | EFXG_RS07310 or E6A31_RS06125 | -
GUAPRT: Guanine Phosphoribosyltransferase | Guanine + 5-Phospho-alpha-D-ribose 1-diphosphate -> GMP + Diphosphate | cytosol | 2.4.2.22, 2.4.2.7, 2.4.2.8 | EFXG_RS00035 | -
HXPRT: Hypoxanthine Phosphoribosyltransferase (Hypoxanthine) | Hypoxanthine + 5-Phospho-alpha-D-ribose 1-diphosphate -> IMP + Diphosphate | cytosol | 2.4.2.8 | EFXG_RS00035 | -
UPPRT: uracil phosphoribosyltransferase | 5-Phospho-alpha-D-ribose 1-diphosphate + uracil -> Diphosphate + UMP | cytosol | 2.4.2.9 | EFXG_RS07015 and (EFXG_RS07015 or WP_002289038.1 or upp or EFXG_RS12340) | -